Galactose metabolism in Kamptonema formosum PCC 6407
Subsystem of Oscillatoria_formosa_PCC_6407_net_KBase_model (jackmeersman/ComputationalBiologyResearch), a genome-scale metabolic model of Kamptonema formosum PCC 6407. It holds 7 reactions and 12 genes.
The model file names no subsystems; reactions are grouped by the subsystem or pathway that their identifiers have in BiGG, VMH, KEGG or MetaCyc, so a group may be only a fragment of its pathway.

1. ATP:D-tagatose-6-phosphate 1-phosphotransferase, EC 2.7.1.11, 2.7.1.144, 2.7.1.56
   ATP + D-Tagatose 6-phosphate ⇌ ADP + H+ + D-Tagatose 1,6-biphosphate  (cytosol_0)
   Genes: ((kb|g.32187.CDS.2536)) or ((kb|g.32187.CDS.688))

2. UDPglucose 4-epimerase, EC 5.1.3.2
   UDP-glucose ⇌ UDP-galactose  (cytosol_0)
   Genes: kb|g.32187.CDS.4145 or kb|g.32187.CDS.545 or kb|g.32187.CDS.4697 or kb|g.32187.CDS.4440

3. UDP-D-galactopyranose furanomutase, EC 5.4.99.9
   UDP-galactose ⇌ UDP-D-galacto-1,4-furanose  (cytosol_0)
   Genes: kb|g.32187.CDS.905

4. UTP alpha D galactose 1 phosphate uridylyltransferase, EC 2.7.7.10
   UTP + D-Galactose 1-phosphate ⇌ PPi + UDP-galactose  (cytosol_0)
   Genes: kb|g.32187.CDS.478 or kb|g.32187.CDS.503

5. sucrose glucohydrolase, EC 3.2.1.10, 3.2.1.20, 3.2.1.48
   H2O + Sucrose → D-Glucose + D-Fructose  (cytosol_0)
   Genes: kb|g.32187.CDS.1619 or kb|g.32187.CDS.1724

6. 2 dehydro 3 deoxy D galactonate 6 phosphate D glyceraldehyde 3 phosphate lyase pyruvate forming, EC 4.1.2.21, 4.1.2.55
   2-Dehydro-3-deoxy-D-galactonate 6-phosphate ⇌ Pyruvate + Glyceraldehyde3-phosphate  (cytosol_0)
   Genes: kb|g.32187.CDS.4983

7. ATP:D-galactose 1-phosphotransferase, EC 2.7.1.6
   ATP + Galactose ⇌ ADP + H+ + D-Galactose 1-phosphate  (cytosol_0)
   Genes: kb|g.32187.CDS.688

Genes: kb|g.32187.CDS.2536, kb|g.32187.CDS.688, kb|g.32187.CDS.4145, kb|g.32187.CDS.545, kb|g.32187.CDS.4697, kb|g.32187.CDS.4440, kb|g.32187.CDS.1619, kb|g.32187.CDS.1724, kb|g.32187.CDS.905, kb|g.32187.CDS.478, kb|g.32187.CDS.503, kb|g.32187.CDS.4983